AGORA2 Bacillus cereus 172560W: Fructose and mannose metabolism
Organism: Bacillus cereus 172560W
15 reactions and 31 genes.

1. ATP:erythritol 4-phosphotransferase (ETLPT)
   ATP + Erythritol <=> ADP + D-Erythritol 4-phosphate  (cytosol)
   Genes: BCERE0005_RS04990 or WP_000760008.1

2. D-Fructose 1-Phosphate D-Glyceraldehyde-3-Phosphate-Lyase (FBA2), EC 4.1.2.13
   D-Fructose 1-phosphate <=> Dihydroxyacetone phosphate + D-Glyceraldehyde  (cytosol)
   Genes: BCERE0005_RS25110

3. Triokinase (TRIOK), EC 2.7.1.28
   ATP + D-Glyceraldehyde => ADP + Glyceraldehyde 3-phosphate + H+  (cytosol)
   Genes: BCERE0005_RS01710 or BCERE0005_RS11960 or BCERE0005_RS03660 or BCERE0005_RS10390 or BCERE0005_RS06500 or BCERE0005_RS00770 or WP_000869582.1 or BCERE0005_RS12535

4. Fructose-2, 6-Bisphosphate 2-Phosphatase (FBP26), EC 3.1.3.46
   beta-D-fructofuranose 2,6-bisphosphate(4-) + H2O => D-Fructose 6-phosphate + phosphate  (cytosol)
   Genes: BCERE0005_RS18965 or BCERE0005_RS14865

5. ADP:D-fructose-6-phosphate 1-phosphotransferase (ADP1P)
   ADP + D-Fructose 6-phosphate <=> AMP + D-Fructose 1,6-bisphosphate + H+  (cytosol)
   Genes: BCERE0005_RS03110 or WP_001132866.1

6. ITP:D-fructose-6-phosphate 1-phosphotransferase (ITPF6PT)
   D-Fructose 6-phosphate + ITP(3-) <=> D-Fructose 1,6-bisphosphate + H+ + IDP(3-)  (cytosol)
   Genes: BCERE0005_RS00050 or BCERE0005_RS00045 or WP_000148218.1

7. Mannose-6-Phosphate Isomerase (MAN6PI), EC 5.3.1.8
   D-Mannose 6-phosphate <=> D-Fructose 6-phosphate  (cytosol)
   Genes: BCERE0005_RS26395 or BCERE0005_RS13660

8. UTP:D-Fructose-6-Phosphate 1-Phosphotransferase (r0191)
   D-Fructose 6-phosphate + UTP => D-Fructose 1,6-bisphosphate + H+ + UDP  (cytosol)
   Genes: BCERE0005_RS00045 or BCERE0005_RS00050 or WP_000148218.1

9. Fucokinase (FK), EC 2.7.1.52
   ATP + L-fucose => ADP + L-Fucose 1-phosphate + H+  (cytosol)
   Genes: BCERE0005_RS18405 or WP_000640830.1

10. mannose-1-phosphate guanylyltransferase (MAN1PT), EC 2.7.7.13
   GTP + H+ + D-Mannose 1-phosphate => GDP-alpha-D-mannose(2-) + Diphosphate  (cytosol)
   Genes: BCERE0005_RS19600 or BCERE0005_RS19600

11. Phosphomannomutase (PMANM), EC 5.4.2.8
   D-Mannose 1-phosphate <=> D-Mannose 6-phosphate  (cytosol)
   Genes: BCERE0005_RS19600

12. salicylaldehyde:NAD+ oxidoreductase (SCALDOR)
   H2O + NAD+ + Salicylaldehyde <=> 2 H+ + NADH + Salicylic acid, o-Hydroxybenzoic acid  (cytosol)
   Genes: WP_000414846.1 or BCERE0005_RS11020 or WP_000726550.1 or BCERE0005_RS18005

13. xylose isomerase (XYLI2), EC 5.3.1.5
   D-glucose <=> D-Fructose  (cytosol)
   Genes: WP_000103658.1 or BCERE0005_RS23140

14. Hexokinase (D-Fructose:ATP) (HEX7), EC 2.7.1.1, 2.7.1.4
   ATP + D-Fructose => ADP + D-Fructose 6-phosphate + H+  (cytosol)
   Genes: WP_001246642.1 or BCERE0005_RS03600

15. UTP:D-Tagatose 6-phosphate 1-phosphotransferase (r0612)
   D-Tagatose 6-phosphate + UTP <=> H+ + D-Tagatose 1,6-biphosphate + UDP  (cytosol)
   Genes: BCERE0005_RS00050 or BCERE0005_RS00045 or WP_000148218.1

Genes: BCERE0005_RS03110, WP_001132866.1, BCERE0005_RS04990, WP_000760008.1, BCERE0005_RS25110, BCERE0005_RS18965, BCERE0005_RS14865, BCERE0005_RS18405, WP_000640830.1, WP_001246642.1, BCERE0005_RS03600, BCERE0005_RS00050, BCERE0005_RS00045, WP_000148218.1, BCERE0005_RS19600, BCERE0005_RS26395, BCERE0005_RS13660, WP_000414846.1, BCERE0005_RS11020, WP_000726550.1, BCERE0005_RS18005, BCERE0005_RS01710, BCERE0005_RS11960, BCERE0005_RS03660, BCERE0005_RS10390, BCERE0005_RS06500, BCERE0005_RS00770, WP_000869582.1, BCERE0005_RS12535, WP_000103658.1, BCERE0005_RS23140